# beta-Alanine metabolism - Tardiphaga sp. vice154
KEGG pathway tarv00410
Organism: Tardiphaga sp. vice154 (Prokaryotes > Bacteria > Alphaproteobacteria > Tardiphaga)
Genes are placed on KEGG's reference pathway by orthology. The organism may not use every step.
Only part of this genome's gene assignments is listed here.
Class: Metabolism > Metabolism of other amino acids

Reactions
beta-Alanine <=> 3-Oxopropanoate. beta-Alanine + 2-Oxoglutarate <=> 3-Oxopropanoate + L-Glutamate (R00908, EC 2.6.1.19). Catalysed by 4-aminobutyrate aminotransferase / (S)-3-amino-2-methylpropionate transaminase / 5-aminovalerate transaminase: gabT (FIU28_05425).
5,6-Dihydrouracil <=> 3-Ureidopropionate. 5,6-Dihydrouracil + H2O <=> 3-Ureidopropionate (R02269, EC 3.5.2.2). Catalysed by dihydropyrimidinase: hydA (FIU28_05880).
3-Aminopropanal => beta-Alanine. 3-Aminopropanal + NAD+ + H2O <=> beta-Alanine + NADH + H+ (R00904, EC 1.2.1.3). Catalysed by aldehyde dehydrogenase (NAD+): FIU28_18135.
4-Aminobutyraldehyde => 4-Aminobutanoate. 4-Aminobutyraldehyde + NAD+ + H2O <=> 4-Aminobutanoate + NADH + H+ (R02549, EC 1.2.1.3). Catalysed by aldehyde dehydrogenase (NAD+): FIU28_18135.
